A KEGG organism pathway
Organism: Mycobacteroides abscessus ATCC 19977 (Prokaryotes > Bacteria > Actinomycetota > Mycobacteroides)
Genes are placed on KEGG's reference pathway by orthology. The organism may not use every step.

Reaction sequence 1
Step 1: 5-Phospho-alpha-D-ribose 1-diphosphate + L-Glutamine => 5-Phosphoribosylamine. 5-Phosphoribosylamine + Diphosphate + L-Glutamate <=> L-Glutamine + 5-Phospho-alpha-D-ribose 1-diphosphate + H2O (R01072, EC 2.4.2.14). Catalysed by amidophosphoribosyltransferase: MAB_0713.
Step 2: 5-Phosphoribosylamine => 5'-Phosphoribosylglycinamide. ATP + 5-Phosphoribosylamine + Glycine <=> ADP + Orthophosphate + 5'-Phosphoribosylglycinamide (R04144, EC 6.3.4.13). Catalysed by phosphoribosylamine---glycine ligase: MAB_0682.
Step 3: 5'-Phosphoribosylglycinamide => 5'-Phosphoribosyl-N-formylglycinamide. 10-Formyltetrahydrofolate + 5'-Phosphoribosylglycinamide <=> Tetrahydrofolate + 5'-Phosphoribosyl-N-formylglycinamide (R04325, EC 2.1.2.2). Catalysed by phosphoribosylglycinamide formyltransferase 1: MAB_1063. Alternatively: Formate + ATP + 5'-Phosphoribosylglycinamide <=> ADP + Orthophosphate + 5'-Phosphoribosyl-N-formylglycinamide (R06974, EC 6.3.1.21). Catalysed by phosphoribosylglycinamide formyltransferase 2: MAB_1191c, MAB_4245c.
Step 4: 5'-Phosphoribosyl-N-formylglycinamide => 2-(Formamido)-N1-(5'-phosphoribosyl)acetamidine. ATP + 5'-Phosphoribosyl-N-formylglycinamide + L-Glutamine + H2O <=> ADP + Orthophosphate + 2-(Formamido)-N1-(5'-phosphoribosyl)acetamidine + L-Glutamate (R04463, EC 6.3.5.3). Catalysed by phosphoribosylformylglycinamidine synthase subunit PurS: MAB_0697; phosphoribosylformylglycinamidine synthase subunit PurQ / glutaminase: MAB_0698; phosphoribosylformylglycinamidine synthase subunit PurL: MAB_0707.
Step 5: 2-(Formamido)-N1-(5'-phosphoribosyl)acetamidine => Aminoimidazole ribotide. ATP + 2-(Formamido)-N1-(5'-phosphoribosyl)acetamidine <=> ADP + Orthophosphate + Aminoimidazole ribotide (R04208, EC 6.3.3.1). Catalysed by phosphoribosylformylglycinamidine cyclo-ligase: MAB_0728.
Step 6: Aminoimidazole ribotide => 5-Carboxyamino-1-(5-phospho-D-ribosyl)imidazole. ATP + Aminoimidazole ribotide + HCO3- <=> ADP + Orthophosphate + 5-Carboxyamino-1-(5-phospho-D-ribosyl)imidazole (R07404, EC 6.3.4.18). Catalysed by 5-(carboxyamino)imidazole ribonucleotide synthase: MAB_3620c.
Step 7: 5-Carboxyamino-1-(5-phospho-D-ribosyl)imidazole <=> 1-(5-Phospho-D-ribosyl)-5-amino-4-imidazolecarboxylate (R07405, EC 5.4.99.18). Catalysed by 5-(carboxyamino)imidazole ribonucleotide mutase: MAB_3619c.
Step 8: 1-(5-Phospho-D-ribosyl)-5-amino-4-imidazolecarboxylate <=> 1-(5'-Phosphoribosyl)-5-amino-4-(N-succinocarboxamide)-imidazole. ATP + 1-(5-Phospho-D-ribosyl)-5-amino-4-imidazolecarboxylate + L-Aspartate <=> ADP + Orthophosphate + 1-(5'-Phosphoribosyl)-5-amino-4-(N-succinocarboxamide)-imidazole (R04591, EC 6.3.2.6). Catalysed by phosphoribosylaminoimidazole-succinocarboxamide synthase: MAB_0689.
Step 9: 1-(5'-Phosphoribosyl)-5-amino-4-(N-succinocarboxamide)-imidazole <=> 1-(5'-Phosphoribosyl)-5-amino-4-imidazolecarboxamide. 1-(5'-Phosphoribosyl)-5-amino-4-(N-succinocarboxamide)-imidazole <=> Fumarate + 1-(5'-Phosphoribosyl)-5-amino-4-imidazolecarboxamide (R04559, EC 4.3.2.2). Catalysed by adenylosuccinate lyase: MAB_0687.
Step 10: 1-(5'-Phosphoribosyl)-5-amino-4-imidazolecarboxamide => 1-(5'-Phosphoribosyl)-5-formamido-4-imidazolecarboxamide. 10-Formyltetrahydrofolate + 1-(5'-Phosphoribosyl)-5-amino-4-imidazolecarboxamide <=> Tetrahydrofolate + 1-(5'-Phosphoribosyl)-5-formamido-4-imidazolecarboxamide (R04560, EC 2.1.2.3). Catalysed by phosphoribosylaminoimidazolecarboxamide formyltransferase / IMP cyclohydrolase: MAB_1064.
Step 11: 1-(5'-Phosphoribosyl)-5-formamido-4-imidazolecarboxamide <=> IMP. IMP + H2O <=> 1-(5'-Phosphoribosyl)-5-formamido-4-imidazolecarboxamide (R01127, EC 3.5.4.10). Catalysed by phosphoribosylaminoimidazolecarboxamide formyltransferase / IMP cyclohydrolase: MAB_1064.

Reaction sequence 2
Step 1: IMP => Xanthosine 5'-phosphate. IMP + NAD+ + H2O <=> Xanthosine 5'-phosphate + NADH + H+ (R01130, EC 1.1.1.205). Catalysed by IMP dehydrogenase: MAB_3720c, MAB_3721c.
Step 2: Xanthosine 5'-phosphate => GMP. ATP + Xanthosine 5'-phosphate + Ammonia <=> AMP + Diphosphate + GMP (R01230, EC 6.3.5.2). Catalysed by GMP synthase (glutamine-hydrolysing): MAB_3718c. Alternatively: ATP + Xanthosine 5'-phosphate + L-Glutamine + H2O <=> AMP + Diphosphate + GMP + L-Glutamate (R01231, EC 6.3.5.2). Catalysed by GMP synthase (glutamine-hydrolysing): MAB_3718c.
Step 3: GMP <=> GDP. ATP + GMP <=> ADP + GDP (R00332, EC 2.7.4.8). Catalysed by guanylate kinase: MAB_2823c.
Step 4: GDP <=> GTP. ATP + GDP <=> ADP + GTP (R00330, EC 2.7.4.6). Catalysed by nucleoside-diphosphate kinase: MAB_1606.

Reaction sequence 3
Step 1: IMP => N6-(1,2-Dicarboxyethyl)-AMP. GTP + IMP + L-Aspartate <=> GDP + Orthophosphate + N6-(1,2-Dicarboxyethyl)-AMP (R01135, EC 6.3.4.4). Catalysed by adenylosuccinate synthase: MAB_4249c.
Step 2: N6-(1,2-Dicarboxyethyl)-AMP => AMP. N6-(1,2-Dicarboxyethyl)-AMP <=> Fumarate + AMP (R01083, EC 4.3.2.2). Catalysed by adenylosuccinate lyase: MAB_0687.
Step 3: AMP <=> ADP. ATP + AMP <=> 2 ADP (R00127, EC 2.7.4.3). Catalysed by adenylate kinase: MAB_3783c.
Step 4: ADP <=> ATP. ATP + NDP <=> ADP + Nucleoside triphosphate (R00331, EC 2.7.4.6). Catalysed by nucleoside-diphosphate kinase: MAB_1606.

Reaction sequence 4
Step 1: ADP => dADP. dADP + Thioredoxin disulfide + H2O <=> Thioredoxin + ADP (R02017, EC 1.17.4.1). Catalysed by ribonucleoside-diphosphate reductase alpha chain: MAB_3413c; ribonucleoside-diphosphate reductase beta chain: MAB_3404c, MAB_4007c.
Step 2: dADP <=> dATP. ATP + dADP <=> ADP + dATP (R01137, EC 2.7.4.6). Catalysed by nucleoside-diphosphate kinase: MAB_1606.
Step 3: New starting compound: GDP => dGDP. dGDP + Thioredoxin disulfide + H2O <=> GDP + Thioredoxin (R02019, EC 1.17.4.1). Catalysed by ribonucleoside-diphosphate reductase alpha chain: MAB_3413c; ribonucleoside-diphosphate reductase beta chain: MAB_3404c, MAB_4007c.
Step 4: dGDP <=> dGTP. ATP + dGDP <=> ADP + dGTP (R01857, EC 2.7.4.6). Catalysed by nucleoside-diphosphate kinase: MAB_1606.
Step 5: New starting compound: CDP => dCDP. dCDP + Thioredoxin disulfide + H2O <=> Thioredoxin + CDP (R02024, EC 1.17.4.1). Catalysed by ribonucleoside-diphosphate reductase alpha chain: MAB_3413c; ribonucleoside-diphosphate reductase beta chain: MAB_3404c, MAB_4007c.
Step 6: dCDP => dCTP. ATP + dCDP <=> ADP + dCTP (R02326, EC 2.7.4.6). Catalysed by nucleoside-diphosphate kinase: MAB_1606.
Step 7: New starting compound: UDP => dUDP. dUDP + Thioredoxin disulfide + H2O <=> Thioredoxin + UDP (R02018, EC 1.17.4.1). Catalysed by ribonucleoside-diphosphate reductase alpha chain: MAB_3413c; ribonucleoside-diphosphate reductase beta chain: MAB_3404c, MAB_4007c.
Step 8: dUDP => dUTP. ATP + dUDP <=> ADP + dUTP (R02331, EC 2.7.4.6). Catalysed by nucleoside-diphosphate kinase: MAB_1606.

Reaction sequence 5 (genes listed for only part of it)
Step 1: Xanthine => Urate. Reaction R02103 or R02107. No gene is listed for this step.
Step 2: Urate => 5-Hydroxyisourate. Urate + Oxygen + H2O <=> 5-Hydroxyisourate + Hydrogen peroxide (R02106, EC 1.7.3.3). Catalysed by urate oxidase: MAB_2929c.
Step 3: 5-Hydroxyisourate => 5-Hydroxy-2-oxo-4-ureido-2,5-dihydro-1H-imidazole-5-carboxylate. 5-Hydroxyisourate + H2O <=> 5-Hydroxy-2-oxo-4-ureido-2,5-dihydro-1H-imidazole-5-carboxylate (R06601, EC 3.5.2.17). Catalysed by 5-hydroxyisourate hydrolase: MAB_2930c.
Step 4: 5-Hydroxy-2-oxo-4-ureido-2,5-dihydro-1H-imidazole-5-carboxylate => (S)-Allantoin. 5-Hydroxy-2-oxo-4-ureido-2,5-dihydro-1H-imidazole-5-carboxylate <=> (S)-Allantoin + CO2 (R06604, EC 4.1.1.97). Catalysed by 2-oxo-4-hydroxy-4-carboxy-5-ureidoimidazoline decarboxylase: MAB_0516c, MAB_2931c.
Step 5: (S)-Allantoin <=> Allantoate. (S)-Allantoin + H2O <=> Allantoate (R02425, EC 3.5.2.5). Catalysed by allantoinase: MAB_2935c.
Step 6: Allantoate <=> Urea. Allantoate + H2O <=> (S)-Ureidoglycolate + Urea (R02422, EC 3.5.3.4). Catalysed by allantoicase: MAB_2940.

Reaction sequence 6 (genes listed for only part of it)
Step 1: GMP => Guanosine. Reaction R01227. No gene is listed for this step.
Step 2: Guanosine <=> Guanine. Guanosine + Orthophosphate <=> Guanine + alpha-D-Ribose 1-phosphate (R02147, EC 2.4.2.1). Catalysed by purine-nucleoside phosphorylase: MAB_3660; purine-nucleoside/S-methyl-5'-thioadenosine phosphorylase / adenosine deaminase: MAB_2010.
Step 3: Guanine => Xanthine. Guanine + H2O <=> Xanthine + Ammonia (R01676, EC 3.5.4.3). Catalysed by guanine deaminase: MAB_2928.
Step 4: Xanthine => Urate. Reaction R02103 or R02107. No gene is listed for this step.

Further reactions
  Adenosine => Inosine. Adenosine + H2O <=> Inosine + Ammonia (R01560, EC 3.5.4.4). Catalysed by adenosine deaminase: MAB_3670c; purine-nucleoside/S-methyl-5'-thioadenosine phosphorylase / adenosine deaminase: MAB_2010.
  Inosine <=> Hypoxanthine. Inosine + Orthophosphate <=> Hypoxanthine + alpha-D-Ribose 1-phosphate (R01863, EC 2.4.2.1). Catalysed by purine-nucleoside phosphorylase: MAB_3660; purine-nucleoside/S-methyl-5'-thioadenosine phosphorylase / adenosine deaminase: MAB_2010.
  D-Ribose 5-phosphate => 5-Phospho-alpha-D-ribose 1-diphosphate. ATP + D-Ribose 5-phosphate <=> AMP + 5-Phospho-alpha-D-ribose 1-diphosphate (R01049, EC 2.7.6.1). Catalysed by ribose-phosphate pyrophosphokinase: MAB_1147c.
  1-(5'-Phosphoribosyl)-5-amino-4-imidazolecarboxamide <=> 5-Amino-4-imidazolecarboxyamide. 1-(5'-Phosphoribosyl)-5-amino-4-imidazolecarboxamide + Diphosphate <=> 5-Amino-4-imidazolecarboxyamide + 5-Phospho-alpha-D-ribose 1-diphosphate (R04378, EC 2.4.2.7). Catalysed by adenine phosphoribosyltransferase: MAB_2877c.
  Hypoxanthine => IMP. IMP + Diphosphate <=> Hypoxanthine + 5-Phospho-alpha-D-ribose 1-diphosphate (R01132, EC 2.4.2.8). Catalysed by hypoxanthine phosphoribosyltransferase: MAB_0523.
  Adenine <=> Deoxyadenosine. Deoxyadenosine + Orthophosphate <=> Adenine + 2-Deoxy-D-ribose 1-phosphate (R02557, EC 2.4.2.1). Catalysed by purine-nucleoside phosphorylase: MAB_3660.
  dAMP <=> dADP. ATP + dAMP <=> ADP + dADP (R01547, EC 2.7.4.3). Catalysed by adenylate kinase: MAB_3783c.
  Deoxyadenosine => Deoxyinosine. Deoxyadenosine + H2O <=> Deoxyinosine + Ammonia (R02556, EC 3.5.4.4). Catalysed by adenosine deaminase: MAB_3670c.
  Deoxyinosine <=> Hypoxanthine. Deoxyinosine + Orthophosphate <=> Hypoxanthine + 2-Deoxy-D-ribose 1-phosphate (R02748, EC 2.4.2.1). Catalysed by purine-nucleoside phosphorylase: MAB_3660.
  AMP <=> Adenine. AMP + Diphosphate <=> Adenine + 5-Phospho-alpha-D-ribose 1-diphosphate (R00190, EC 2.4.2.7). Catalysed by adenine phosphoribosyltransferase: MAB_2877c.
  Inosine => Hypoxanthine. Inosine + H2O <=> Hypoxanthine + D-Ribose (R01770, EC 3.2.2.1). Catalysed by purine nucleosidase: MAB_3711.
  Adenosine <=> AMP. ATP + Adenosine <=> ADP + AMP (R00185, EC 2.7.1.20). Catalysed by adenosine kinase: MAB_1959.
  Adenosine => Adenine. Adenosine + H2O <=> Adenine + D-Ribose (R01245, EC 3.2.2.1). Catalysed by purine nucleosidase: MAB_3711.
  Adenosine <=> Adenine. Adenosine + Orthophosphate <=> Adenine + alpha-D-Ribose 1-phosphate (R01561, EC 2.4.2.1). Catalysed by purine-nucleoside phosphorylase: MAB_3660; purine-nucleoside/S-methyl-5'-thioadenosine phosphorylase / adenosine deaminase: MAB_2010.
  Xanthine => Xanthosine 5'-phosphate. Xanthosine 5'-phosphate + Diphosphate <=> Xanthine + 5-Phospho-alpha-D-ribose 1-diphosphate (R02142, EC 2.4.2.8). Catalysed by hypoxanthine phosphoribosyltransferase: MAB_0523.
  Xanthosine => Xanthine. Xanthosine + H2O <=> Xanthine + D-Ribose (R02143, EC 3.2.2.1). Catalysed by purine nucleosidase: MAB_3711.
  Xanthosine <=> Xanthine. Xanthosine + Orthophosphate <=> Xanthine + alpha-D-Ribose 1-phosphate (R02297, EC 2.4.2.1). Catalysed by purine-nucleoside phosphorylase: MAB_3660.
  (S)-Allantoin <=> (R)(-)-Allantoin (R03925, EC 5.1.99.3). Catalysed by allantoin racemase: MAB_2934.
  Urea => HCO3- + Ammonia. Urea + 2 H2O <=> HCO3- + 2 Ammonia (R13420, EC 3.5.1.5). Catalysed by urease subunit alpha: MAB_2425; urease subunit beta: MAB_2424; urease subunit gamma: MAB_2423.
  ADP => P1,P4-Bis(5'-adenosyl)tetraphosphate. ADP + ATP <=> Orthophosphate + P1,P4-Bis(5'-adenosyl)tetraphosphate (R00126, EC 2.7.7.53). Catalysed by ATP adenylyltransferase: MAB_2897c.
  ATP => AMP. ATP + H2O <=> AMP + Diphosphate (R00087, EC 3.6.1.9). Catalysed by nucleoside triphosphate diphosphatase: MAB_1158.
  ATP => 3',5'-Cyclic AMP. ATP <=> 3',5'-Cyclic AMP + Diphosphate (R00089, EC 4.6.1.1). Catalysed by adenylate cyclase: MAB_0490c, MAB_4523, MAB_4771.
  GMP => IMP. IMP + Ammonia + NADP+ <=> GMP + NADPH + H+ (R01134, EC 1.7.1.7). Catalysed by GMP reductase: MAB_2412c.
  Guanosine => Guanine. Guanosine + H2O <=> Guanine + D-Ribose (R01677, EC 3.2.2.1). Catalysed by purine nucleosidase: MAB_3711.
  Guanine => GMP. GMP + Diphosphate <=> Guanine + 5-Phospho-alpha-D-ribose 1-diphosphate (R01229, EC 2.4.2.8). Catalysed by hypoxanthine phosphoribosyltransferase: MAB_0523.
  dGTP => dGMP. dGTP + H2O <=> dGMP + Diphosphate (R01855, EC 3.6.1.-). Catalysed by XTP/dITP diphosphohydrolase: MAB_1485.
  dGMP <=> dGDP. ATP + dGMP <=> ADP + dGDP (R02090, EC 2.7.4.8). Catalysed by guanylate kinase: MAB_2823c.
  N6-Succino-2-amino-2'-deoxyadenylate => dZMP. N6-Succino-2-amino-2'-deoxyadenylate <=> dZMP + Fumarate (R12851, EC 4.3.2.2). Catalysed by adenylosuccinate lyase: MAB_0687.
  dZMP => dZDP. dZMP + ATP <=> dZDP + ADP (R12852, EC 2.7.4.8). Catalysed by guanylate kinase: MAB_2823c.
  dZDP => dZTP. dZDP + ATP <=> dZTP + ADP (R12853, EC 2.7.4.6). Catalysed by nucleoside-diphosphate kinase: MAB_1606.
  Deoxyguanosine <=> Guanine. Deoxyguanosine + Orthophosphate <=> Guanine + 2-Deoxy-D-ribose 1-phosphate (R01969, EC 2.4.2.1). Catalysed by purine-nucleoside phosphorylase: MAB_3660.
  dGTP => Deoxyguanosine. dGTP + H2O <=> Deoxyguanosine + Triphosphate (R01856, EC 3.1.5.1). Catalysed by dGTPase: MAB_1707.
  GTP => GMP. GTP + H2O <=> GMP + Diphosphate (R00426, EC 3.6.1.9). Catalysed by nucleoside triphosphate diphosphatase: MAB_1158.
  GTP => Guanosine 3'-diphosphate 5'-triphosphate. ATP + GTP <=> AMP + Guanosine 3'-diphosphate 5'-triphosphate (R00429, EC 2.7.6.5). Catalysed by GTP diphosphokinase / guanosine-3',5'-bis(diphosphate) 3'-diphosphatase: MAB_2876c.
  Guanosine 3'-diphosphate 5'-triphosphate <=> Guanosine 3',5'-bis(diphosphate). Guanosine 3'-diphosphate 5'-triphosphate + H2O <=> Guanosine 3',5'-bis(diphosphate) + Orthophosphate (R03409, EC 3.6.1.11, 3.6.1.40). Catalysed by exopolyphosphatase / guanosine-5'-triphosphate,3'-diphosphate pyrophosphatase: MAB_1168, MAB_4013c.
  Guanosine 3',5'-bis(diphosphate) <=> GDP. Guanosine 3',5'-bis(diphosphate) + H2O <=> GDP + Diphosphate (R00336, EC 3.1.7.2). Catalysed by GTP diphosphokinase / guanosine-3',5'-bis(diphosphate) 3'-diphosphatase: MAB_2876c.
  GTP => 3',5'-Cyclic GMP. GTP <=> 3',5'-Cyclic GMP + Diphosphate (R00434, EC 4.6.1.1). Catalysed by adenylate cyclase: MAB_0490c, MAB_4523, MAB_4771.
  IDP <=> ITP. ATP + IDP <=> ADP + ITP (R00722, EC 2.7.4.6). Catalysed by nucleoside-diphosphate kinase: MAB_1606.
  ITP => IMP. ITP + H2O <=> IMP + Diphosphate (R00720, EC 3.6.1.66). Catalysed by XTP/dITP diphosphohydrolase: MAB_1485; nucleoside triphosphate diphosphatase: MAB_1158.
  alpha-D-Ribose 1-phosphate <=> D-Ribose 5-phosphate (R01057, EC 5.4.2.2). Catalysed by phosphoglucomutase: MAB_3450c.
  XTP => Xanthosine 5'-phosphate. XTP + H2O <=> Xanthosine 5'-phosphate + Diphosphate (R02720, EC 3.6.1.66). Catalysed by XTP/dITP diphosphohydrolase: MAB_1485.
  dIDP <=> dITP. ATP + dIDP <=> ADP + dITP (R03530, EC 2.7.4.6). Catalysed by nucleoside-diphosphate kinase: MAB_1606.
  dITP => 2'-Deoxyinosine 5'-phosphate. dITP + H2O <=> 2'-Deoxyinosine 5'-phosphate + Diphosphate (R03531, EC 3.6.1.66). Catalysed by XTP/dITP diphosphohydrolase: MAB_1485.
  Sulfate => Adenylyl sulfate. ATP + Sulfate <=> Diphosphate + Adenylyl sulfate (R00529, EC 2.7.7.4). Catalysed by bifunctional enzyme CysN/CysC: MAB_1544c, MAB_4182; sulfate adenylyltransferase subunit 1: MAB_1659c; sulfate adenylyltransferase subunit 2: MAB_1545c, MAB_1660c, MAB_4181.
  Adenylyl sulfate => 3'-Phosphoadenylyl sulfate. ATP + Adenylyl sulfate <=> ADP + 3'-Phosphoadenylyl sulfate (R00509, EC 2.7.1.25). Catalysed by bifunctional enzyme CysN/CysC: MAB_1544c, MAB_4182.
  Adenylyl sulfate => P1,P4-Bis(5'-adenosyl)tetraphosphate. Adenylyl sulfate + ATP <=> Sulfate + P1,P4-Bis(5'-adenosyl)tetraphosphate (R01618, EC 2.7.7.53). Catalysed by ATP adenylyltransferase: MAB_2897c.

Compounds on the reference map, across all species
ATP; ADP; CO2; Ammonia; AMP; GDP; Glycine; DNA; GTP; RNA; Glyoxylate; 3'-Phosphoadenylyl sulfate; Adenosine 3',5'-bisphosphate; Sulfate; L-Glutamine; ITP; Urea; IDP; D-Ribose 5-phosphate; 5-Phospho-alpha-D-ribose 1-diphosphate; IMP; dATP; GMP; Adenine; Carbamoyl phosphate; dADP; Oxalate; Adenosine; Adenylyl sulfate; Guanine; Hypoxanthine; dGTP; HCO3-; Inosine; ADP-ribose; Deoxyguanosine; dAMP; dGDP; dGMP; Urate; Xanthine; Guanosine; Allantoate; Deoxyadenosine; 3',5'-Cyclic AMP; (S)-Ureidoglycolate; alpha-D-Ribose 1-phosphate; Xanthosine 5'-phosphate; XTP; Oxalureate; 3',5'-Cyclic GMP; Guanosine 3',5'-bis(diphosphate); P1,P4-Bis(5'-adenosyl)tetraphosphate; P1,P4-Bis(5'-guanosyl) tetraphosphate; dIDP; dITP; 3'-AMP; Oxamate; Xanthosine; (S)-Ureidoglycine; (R)(-)-Allantoin; (S)-Allantoin; 2',3'-Cyclic AMP; N-Formiminoglycine; 5-Phosphoribosylamine; Aminoimidazole ribotide; Adenosine tetraphosphate; Inosine 5'-tetraphosphate; N6-(1,2-Dicarboxyethyl)-AMP; 5'-Phosphoribosylglycinamide; 5-Amino-4-imidazolecarboxyamide; 5'-Phosphoribosyl-N-formylglycinamide; P1,P4-Bis(5'-xanthosyl) tetraphosphate; Guanosine 3'-diphosphate 5'-triphosphate; 2-(Formamido)-N1-(5'-phosphoribosyl)acetamidine; 1-(5'-Phosphoribosyl)-5-amino-4-imidazolecarboxamide; 1-(5'-Phosphoribosyl)-5-formamido-4-imidazolecarboxamide; 1-(5-Phospho-D-ribosyl)-5-amino-4-imidazolecarboxylate; 1-(5'-Phosphoribosyl)-5-amino-4-(N-succinocarboxamide)-imidazole; 5-Aminoimidazole; Deoxyinosine; Urate-3-ribonucleoside; 5-Ureido-4-imidazole carboxylate; 5-Amino-4-imidazole carboxylate; Acetyl adenylate; Guanosine 3'-phosphate; 2',3'-Cyclic GMP; Imidazolone; 2'-Deoxyinosine 5'-phosphate; P1,P3-Bis(5'-adenosyl) triphosphate; 5'-Benzoylphosphoadenosine; 5'-Butyrylphosphoinosine; 5-Hydroxyisourate; 5-Hydroxy-2-oxo-4-ureido-2,5-dihydro-1H-imidazole-5-carboxylate; 5-Carboxyamino-1-(5-phospho-D-ribosyl)imidazole; N6-Succino-2-amino-2'-deoxyadenylate; dZMP; dZDP; dZTP; 8-Hydroxyadenine; 2,8-Dihydroxyadenine

The pathway described above: Purine metabolism - Mycobacteroides abscessus ATCC 19977
KEGG pathway mab00230
Class: Metabolism > Nucleotide metabolism

Modules complete in this genome
  De novo purine biosynthesis, PRPP + glutamine => IMP (M00048)
  Adenine ribonucleotide biosynthesis, IMP => ADP,ATP (M00049)
  Guanine ribonucleotide biosynthesis, IMP => GDP,GTP (M00050)
  Deoxyribonucleotide biosynthesis, ADP/GDP/CDP/UDP => dATP/dGTP/dCTP/dUTP (M00053)
  PRPP biosynthesis, ribose-5P => PRPP (M00005)

Related pathways
  Pentose phosphate pathway; Arginine biosynthesis; Alanine, aspartate and glutamate metabolism; Glycine, serine and threonine metabolism; Histidine metabolism; Glyoxylate and dicarboxylate metabolism; Thiamine metabolism; Riboflavin metabolism; Folate biosynthesis
